A KEGG organism pathway
Organism: Sphingomonas sp. FARSPH (Prokaryotes > Bacteria > Alphaproteobacteria > Sphingomonas)
Projected from a reference pathway through KEGG orthologs, so not all of it need apply to this organism.

## Reactions
* Dolichyl phosphate D-mannose + [Protein]-L-serine <=> Dolichyl phosphate + G13027 (R07620, EC 2.4.1.109). Catalysed by dolichyl-phosphate-mannose-protein mannosyltransferase: DM480_04105.

This pathway is Other types of O-glycan biosynthesis - Sphingomonas sp. FARSPH.
KEGG pathway sphf00514
Class: Metabolism > Glycan biosynthesis and metabolism

O-linked glycosylation is the attachment of monosaccharides to the hydroxyl groups of amino acids, mostly serine and threonine, and is found in eukaryotes, archaea and bacteria. O-glycans exhibit diverse types of modifications where the innermost monosaccharide is N-acetylgalactosamine (map00512), mannose in mammals (map00515), and others (this map) including N-acetylglucosamine, fucose, glucose, galactose, mannose in yeast and arabinose in plants.
